# Biosynthesis of nucleotide sugars - Treponema pedis
KEGG pathway tped01250
Organism: Treponema pedis (Prokaryotes > Bacteria > Spirochaetota > Treponema)
The steps and any description are KEGG's general ones. This genome's genes are matched to them by orthology.
Class: Pathway map

UDP-ManNAc3NAcA biosynthesis, UDP-GlcNAc => UDP-ManNAc3NAcA (module M01035, complete in this genome)
1) UDP-N-acetyl-alpha-D-glucosamine => UDP-N-acetyl-2-amino-2-deoxy-D-glucuronate. UDP-N-acetyl-alpha-D-glucosamine + 2 NAD+ + H2O <=> UDP-N-acetyl-2-amino-2-deoxy-D-glucuronate + 2 NADH + 2 H+ (R00421, EC 1.1.1.136). Catalysed by UDP-N-acetyl-D-glucosamine dehydrogenase: TPE_0208.
2) UDP-N-acetyl-2-amino-2-deoxy-D-glucuronate => UDP-2-acetamido-2-deoxy-alpha-D-ribo-hex-3-uluronate. UDP-N-acetyl-2-amino-2-deoxy-D-glucuronate + NAD+ <=> UDP-2-acetamido-2-deoxy-alpha-D-ribo-hex-3-uluronate + NADH + H+ (R10140, EC 1.1.1.335). Catalysed by UDP-N-acetyl-2-amino-2-deoxyglucuronate dehydrogenase: TPE_0183.
3) UDP-2-acetamido-2-deoxy-alpha-D-ribo-hex-3-uluronate => UDP-2-acetamido-3-amino-2,3-dideoxy-alpha-D-glucuronate. UDP-2-acetamido-2-deoxy-alpha-D-ribo-hex-3-uluronate + L-Glutamate <=> UDP-2-acetamido-3-amino-2,3-dideoxy-alpha-D-glucuronate + 2-Oxoglutarate (R10141, EC 2.6.1.98). Catalysed by UDP-2-acetamido-2-deoxy-ribo-hexuluronate aminotransferase: TPE_0186.
4) UDP-2-acetamido-3-amino-2,3-dideoxy-alpha-D-glucuronate => UDP-2,3-diacetamido-2,3-dideoxy-alpha-D-glucuronate. Acetyl-CoA + UDP-2-acetamido-3-amino-2,3-dideoxy-alpha-D-glucuronate <=> CoA + UDP-2,3-diacetamido-2,3-dideoxy-alpha-D-glucuronate (R10100, EC 2.3.1.201). Catalysed by UDP-2-acetamido-3-amino-2,3-dideoxy-glucuronate N-acetyltransferase: TPE_0188.
5) UDP-2,3-diacetamido-2,3-dideoxy-alpha-D-glucuronate <=> UDP-2,3-diacetamido-2,3-dideoxy-alpha-D-mannuronate (R09600, EC 5.1.3.23). Catalysed by UDP-GlcNAc3NAcA epimerase: TPE_0207.

dTDP-L-Rha biosynthesis, Glc-1P => dTDP-L-Rha (module M00793, complete in this genome)
1) D-Glucose 1-phosphate => dTDP-glucose. dTTP + D-Glucose 1-phosphate <=> Diphosphate + dTDP-glucose (R02328, EC 2.7.7.24). Catalysed by glucose-1-phosphate thymidylyltransferase: rfbA (TPE_0215).
2) dTDP-glucose => dTDP-4-oxo-6-deoxy-D-glucose. dTDP-glucose <=> dTDP-4-oxo-6-deoxy-D-glucose + H2O (R06513, EC 4.2.1.46). Catalysed by dTDP-glucose 4,6-dehydratase: rfbB (TPE_0218).
3) dTDP-4-oxo-6-deoxy-D-glucose <=> dTDP-4-dehydro-beta-L-rhamnose (R06514, EC 5.1.3.13). Catalysed by dTDP-4-dehydrorhamnose 3,5-epimerase: rfbC (TPE_0216).
4) dTDP-4-dehydro-beta-L-rhamnose => dTDP-L-rhamnose. dTDP-L-rhamnose + NADP+ <=> dTDP-4-dehydro-beta-L-rhamnose + NADPH + H+ (R02777, EC 1.1.1.133). Catalysed by dTDP-4-dehydrorhamnose reductase: rfbD (TPE_0217).

UDP-MurNAc biosynthesis, Fru-6P => UDP-MurNAc (module M00995, partly present)
1) D-Fructose 6-phosphate => D-Glucosamine 6-phosphate. L-Glutamine + D-Fructose 6-phosphate <=> L-Glutamate + D-Glucosamine 6-phosphate (R00768, EC 2.6.1.16). Catalysed by glutamine---fructose-6-phosphate transaminase (isomerizing): glmS (TPE_1773).
2) D-Glucosamine 6-phosphate => alpha-D-Glucosamine 1-phosphate. Reaction R02060. No gene is listed for this step.
3) alpha-D-Glucosamine 1-phosphate => N-Acetyl-alpha-D-glucosamine 1-phosphate. Reaction R05332. No gene is listed for this step.
4) N-Acetyl-alpha-D-glucosamine 1-phosphate => UDP-N-acetyl-alpha-D-glucosamine. Reaction R00416. No gene is listed for this step.
5) UDP-N-acetyl-alpha-D-glucosamine => UDP-N-acetyl-3-(1-carboxyvinyl)-D-glucosamine. Phosphoenolpyruvate + UDP-N-acetyl-alpha-D-glucosamine <=> UDP-N-acetyl-3-(1-carboxyvinyl)-D-glucosamine + Orthophosphate (R00660, EC 2.5.1.7). Catalysed by UDP-N-acetylglucosamine 1-carboxyvinyltransferase: murA (TPE_2333).
6) UDP-N-acetyl-3-(1-carboxyvinyl)-D-glucosamine => UDP-N-acetylmuramate. UDP-N-acetylmuramate + NAD+ <=> UDP-N-acetyl-3-(1-carboxyvinyl)-D-glucosamine + NADH + H+ (R03191, EC 1.3.1.98). Catalysed by UDP-N-acetylmuramate dehydrogenase: TPE_2795. Alternatively: UDP-N-acetylmuramate + NADP+ <=> UDP-N-acetyl-3-(1-carboxyvinyl)-D-glucosamine + NADPH + H+ (R03192, EC 1.3.1.98). Catalysed by UDP-N-acetylmuramate dehydrogenase: TPE_2795.

UDP-Glc biosynthesis, Glc => UDP-Glc (module M00549, partly present)
1) alpha-D-Glucose => alpha-D-Glucose 6-phosphate. ATP + alpha-D-Glucose <=> ADP + alpha-D-Glucose 6-phosphate (R01786, EC 2.7.1.1). Catalysed by hexokinase: TPE_0072.
2) alpha-D-Glucose 6-phosphate => D-Glucose 1-phosphate. D-Glucose 1-phosphate <=> alpha-D-Glucose 6-phosphate (R00959, EC 5.4.2.2). Catalysed by phosphoglucomutase: TPE_2214, TPE_2574.
3) D-Glucose 1-phosphate => UDP-glucose. Reaction R00289. No gene is listed for this step.

CMP-Leg5Ac7Ac biosynthesis, UDP-BacNAc4NAc => CMP-Leg5Ac7Ac (module M01011, partly present)
1) UDP-N,N'-diacetylbacillosamine => 2,4-Diacetamido-2,4,6-trideoxy-D-mannopyranose. Reaction R10187. No gene is listed for this step.
2) 2,4-Diacetamido-2,4,6-trideoxy-D-mannopyranose => N,N'-Diacetyllegionaminate. 2,4-Diacetamido-2,4,6-trideoxy-D-mannopyranose + Phosphoenolpyruvate + H2O <=> N,N'-Diacetyllegionaminate + Orthophosphate (R10304, EC 2.5.1.101). Catalysed by N,N'-diacetyllegionaminate synthase: TPE_0201.
3) N,N'-Diacetyllegionaminate => CMP-N,N'-diacetyllegionaminate. CTP + N,N'-Diacetyllegionaminate <=> CMP-N,N'-diacetyllegionaminate + Diphosphate (R10182, EC 2.7.7.82). Catalysed by CMP-N,N'-diacetyllegionaminic acid synthase: TPE_0202.

Further reactions
GDP-4-dehydro-6-deoxy-D-mannose => GDP-4-amino-4,6-dideoxy-alpha-D-mannose. GDP-4-amino-4,6-dideoxy-alpha-D-mannose + 2-Oxoglutarate <=> GDP-4-dehydro-6-deoxy-D-mannose + L-Glutamate (R10460, EC 2.6.1.102). Catalysed by perosamine synthetase: TPE_0191.
D-Mannose => D-Mannose 6-phosphate. ATP + D-Mannose <=> ADP + D-Mannose 6-phosphate (R01326, EC 2.7.1.1). Catalysed by hexokinase: TPE_0072.
alpha-D-Galactose => alpha-D-Galactose 1-phosphate. ATP + alpha-D-Galactose <=> ADP + alpha-D-Galactose 1-phosphate (R01092, EC 2.7.1.6). Catalysed by galactokinase: galK (TPE_0662), TPE_1674.
UDP-N-acetyl-alpha-D-glucosamine <=> UDP-N-acetyl-D-mannosamine (R00420, EC 5.1.3.14). Catalysed by UDP-N-acetylglucosamine 2-epimerase (non-hydrolysing): TPE_0195.
UDP-glucose <=> UDP-alpha-D-galactose (R00291, EC 5.1.3.2). Catalysed by UDP-glucose 4-epimerase: galE (TPE_2728).
D-Glucose 1-phosphate => ADP-glucose. ATP + D-Glucose 1-phosphate <=> Diphosphate + ADP-glucose (R00948, EC 2.7.7.27). Catalysed by glucose-1-phosphate adenylyltransferase: glgC (TPE_1964).
alpha-D-Glucose 6-phosphate <=> D-Fructose 6-phosphate (R13199, EC 5.3.1.9). Catalysed by glucose-6-phosphate isomerase: pgi (TPE_0663).
D-Fructose => D-Fructose 6-phosphate. ATP + D-Fructose <=> ADP + D-Fructose 6-phosphate (R00760, EC 2.7.1.1). Catalysed by hexokinase: TPE_0072.
D-Glucosamine => D-Glucosamine 6-phosphate. ATP + D-Glucosamine <=> ADP + D-Glucosamine 6-phosphate (R01961, EC 2.7.1.1). Catalysed by hexokinase: TPE_0072.

Modules complete in this genome
dTDP-L-Rha biosynthesis, Glc-1P => dTDP-L-Rha (M00793)
UDP-ManNAc3NAcA biosynthesis, UDP-GlcNAc => UDP-ManNAc3NAcA (M01035)
